One subsystem of Prevotella_bergensis_DSM_17361_SEED_model (Waschina/gapseqEval), a genome-scale metabolic model of Hallella bergensis DSM 17361: 6 reactions and 6 genes.
The model file names no subsystems; reactions are grouped by the subsystem or pathway that their identifiers have in BiGG, VMH, KEGG or MetaCyc, so a group may be only a fragment of its pathway.

- Aminoethanol => NH3 + Acetaldehyde in the cytosol_0. ethanolamine ammonia lyase acetaldehyde forming (EC 4.3.1.7), encoded by fig|585502.3.peg.1258.
- NADP + Glycerol-3-phosphate <=> NADPH + H+ + Glycerone-phosphate in the cytosol_0. sn-Glycerol-3-phosphate:NADP+ 2-oxidoreductase (EC 1.1.1.94), encoded by fig|585502.3.peg.1411 or fig|585502.3.peg.1411.
- NAD + Glycerol-3-phosphate <=> NADH + H+ + Glycerone-phosphate in the cytosol_0. sn-Glycerol-3-phosphate:NAD+ 2-oxidoreductase (EC 1.1.1.8, 1.1.1.94), encoded by fig|585502.3.peg.1411 or fig|585502.3.peg.1411.
- Glycerone-phosphate + Acyl-CoA <=> CoA + Acylglycerone phosphate in the cytosol_0. Acyl-CoA:glycerone-phosphate O-acyltransferase (EC 2.3.1.42), encoded by fig|585502.3.peg.854.
- FAD + H+ + Glycerol-3-phosphate <=> Glycerone-phosphate + FADH2 in the cytosol_0. sn-Glycerol-3-phosphate:(acceptor) 2-oxidoreductase (EC 1.1.5.3, 1.1.99.5), encoded by fig|585502.3.peg.493 or fig|585502.3.peg.492.
- CTP + Phosphoethanolamine <=> PPi + CDPethanolamine in the cytosol_0. CTP:ethanolamine-phosphate cytidylyltransferase (EC 2.7.7.14), encoded by fig|585502.3.peg.1762.

Subsystem: Glycerophospholipid metabolism